VITAMIN A METABOLISM in an organism or community that the file does not name
Subsystem of BC04_20 (blhansen/GEM_method_review), a genome-scale metabolic model of an organism or community that the file does not name. It holds 7 reactions and 5 genes.
The model file names no subsystems; reactions are grouped by the subsystem or pathway that their identifiers have in BiGG, VMH, KEGG or MetaCyc, so a group may be only a fragment of its pathway.

reaction | equation | compartment | EC | gene rule | PMID
beta-Carotene dioxygenase | beta-carotene + dioxygen -> 2 All-trans-Retinal | cytoplasm | 1.13.11.63, 1.14.99.36 | HGNC:13815 | -
retinal dehydrogenase | H2O + NAD(1-) + All-trans-Retinal -> 2 H+ + NADH(2-) + all-trans-retinoate | cytoplasm | 1.2.1.36 | - | -
4-oxo-retinoic acid formation (oxidation) | dioxygen + 2 all-trans-retinoate -> 4 H+ + 2 4-oxo-retinoic acid | cytoplasm | - | - | -
13-cis-retinoic acid isomerase | all-trans-retinoate <-> isotretinoin | cytoplasm | - | HGNC:4632 or HGNC:4632 or HGNC:4638 or HGNC:4626 | -
13-cis-4-oxo-retinoic acid formation (oxidation) | 2 isotretinoin + dioxygen -> 2 13-cis-oxo-retinoic acid + 4 H+ | cytoplasm | - | - | -
RE2147 | isotretinoin + H+ + UDP-alpha-D-glucuronate(3-) -> 1-O-all-trans-retinoyl-beta-glucuronic acid + UDP(3-) | cytoplasm | - | HGNC:12530 | -
retinal dehydrogenase (NADPH) | H2O + NADP(3-) + All-trans-Retinal -> 2 H+ + NADPH(4-) + all-trans-retinoate | cytoplasm | - | - | -